One subsystem of Lactobacillus casei 5b (Tjmoutinho/Lactobacillus), a genome-scale metabolic model of Lacticaseibacillus casei 5b: 7 reactions and 5 genes.
The model file names no subsystems; reactions are grouped by the subsystem or pathway that their identifiers have in BiGG, VMH, KEGG or MetaCyc, so a group may be only a fragment of its pathway.

- ATP + L-Lysine + UDP-N-acetylmuramoyl-L-alanyl-D-glutamate ⇌ ADP + Phosphate + H+ + UDP-N-acetylmuramoyl-L-alanyl-D-glutamyl-L-lysine in the cytosol. UDP-N-acetylmuramoyl-L-alanyl-D-glutamate:L-lysine gamma-ligase (ADP-forming) (EC 6.3.2.7), encoded by 1378069_._5_._peg_._1868.
- H2O + Bactoprenyl diphosphate → Phosphate + 2 H+ + Undecaprenylphosphate in the cytosol. Undecaprenyl-diphosphate phosphohydrolase (EC 3.6.1.27), encoded by 1378069_._5_._peg_._2035.
- Undecaprenylphosphate + UDPMurAc(oyl-L-Ala-D-gamma-Glu-L-Lys-D-Ala-D-Ala) ⇌ UMP + MurAc(oyl-L-Ala-D-gamma-Glu-L-Lys-D-Ala-D-Ala)-diphospho- undecaprenol in the cytosol. UDPMurAc(oyl-L-Ala-D-gamma-Glu-L-Lys-D-Ala-D-Ala):undecaprenyl-phosphate phospho-N-acetylmuramoyl-pentapeptide-transferase (EC 2.7.8.13), encoded by 1378069_._5_._peg_._871.
- Undecaprenylphosphate + UDP-N-acetylmuramoyl-L-alanyl-D-glutamyl-6-carboxy-L-lysyl-D-alanyl- D-alanine ⇌ UMP + Undecaprenyl-diphospho-N-acetylmuramoyl-L-alanyl-D-glutamyl-meso-2-6-diaminopimeloyl-D-alanyl-D-alanine in the cytosol. UDP-N-acetylmuramoyl-L-alanyl-gamma-D-glutamyl-meso-2,6-diaminopimeloyl-D-alanyl-D-alanine:undecaprenyl-phosphate phospho-N-acetylmuramoyl-pentapeptide-transferase (EC 2.7.8.13), encoded by 1378069_._5_._peg_._871.
- UDP-N-acetylglucosamine + Undecaprenyl-diphospho-N-acetylmuramoyl-L-alanyl-D-glutamyl-meso-2-6-diaminopimeloyl-D-alanyl-D-alanine ⇌ UDP + Undecaprenyl-diphospho-N-acetylmuramoyl--N-acetylglucosamine-L-ala-D-glu-meso-2-6-diaminopimeloyl-D-ala-D-ala in the cytosol. UDP-N-acetyl-D-glucosamine:undecaprenyl-diphospho-N-acetylmuramoyl-L-alanyl-gamma-D-glutamyl-meso-2,6-diaminopimeloyl-D-alanyl-D-alanine 4-beta-N-acetylglucosaminlytransferase (EC 2.4.1.227), encoded by 1378069_._5_._peg_._873.
- UDP-N-acetylglucosamine + MurAc(oyl-L-Ala-D-gamma-Glu-L-Lys-D-Ala-D-Ala)-diphospho- undecaprenol ⇌ UDP + Undecaprenyl-diphospho-N-acetylmuramoyl-(N-acetylglucosamine)-L-alanyl-gamma-D-glutamyl-L-lysyl-D-alanyl-D-alanine in the cytosol. UDP-N-acetyl-D-glucosamine:N-acetyl-alpha-D-muramyl(oyl-L-Ala-gamma-D-Glu-L-Lys-D-Ala-D-Ala)-diphosphoundecaprenol 4-beta-N-acetylglucosaminlytransferase (EC 2.4.1.227), encoded by 1378069_._5_._peg_._873.
- ATP + NH3 + Undecaprenyl-diphospho-N-acetylmuramoyl-(N-acetylglucosamine)-L-alanyl-gamma-D-glutamyl-L-lysyl-D-alanyl-D-alanine → ADP + Phosphate + H+ + Undecaprenyl-diphospho-N-acetylmuramoyl-(N-acetylglucosamine)-L-alanyl-D-isoglutaminyl-L-lysyl-D-alanyl-D-alanine in the cytosol. Undecaprenyl-diphospho-N-acetylmuramoyl-(N-acetylglucosamine)-L-alanyl-gamma-D-glutamyl-L-lysyl-D-alanyl-D-alanine:ammonia ligase (ADP-forming) (EC 6.3.5.-), encoded by 1378069_._5_._peg_._1245.

Genes: 1378069_._5_._peg_._873, 1378069_._5_._peg_._871, 1378069_._5_._peg_._1868, 1378069_._5_._peg_._1245, 1378069_._5_._peg_._2035

Subsystem: Peptidoglycan biosynthesis